# Viral life cycle - HIV-1 - Burkholderia cenocepacia J2315
KEGG pathway bcj03250
Organism: Burkholderia cenocepacia J2315 (Prokaryotes > Bacteria > Betaproteobacteria > Burkholderia)
Genes are placed on KEGG's reference pathway by orthology. The organism may not use every step.
Class: Genetic Information Processing > Information processing in viruses

Genes:
* ppiA (BCAL2152): peptidyl-prolyl cis-trans isomerase [K03767; EC 5.2.1.8]
